Threonine and Lysine Metabolism in Rhodopseudomonas palustris CGA009
Subsystem of EMBL GEMs Rhodopseudomonas palustris CGA009, a genome-scale metabolic model of Rhodopseudomonas palustris CGA009. It holds 13 reactions and 17 genes.
The model file names no subsystems; reactions are grouped by the subsystem or pathway that their identifiers have in BiGG, VMH, KEGG or MetaCyc, so a group may be only a fragment of its pathway.

- L-Aspartate + ATP ⇌ 4-Phospho-L-aspartate + ADP in the cytosol. Aspartate kinase (EC 2.7.2.4), encoded by I8G32_RS03130.
- L-Aspartate 4-semialdehyde + NADP+ + Phosphate ⇌ 4-Phospho-L-aspartate + H+ + NADPH in the cytosol. Aspartate-semialdehyde dehydrogenase (EC 1.2.1.11), encoded by I8G32_RS01190.
- L-Allo-threonine + NADP+ ⇌ L-2-Amino-3-oxobutanoate + H+ + NADPH in the cytosol. L-allo-threonine dehydrogenase (EC 1.1.1.381), encoded by I8G32_RS02180.
- L-Homoserine + NADP+ ⇌ L-Aspartate 4-semialdehyde + H+ + NADPH in the cytosol. Homoserine dehydrogenase (NADPH) (EC 1.1.1.3), encoded by I8G32_RS12850.
- L-Aspartate 4-semialdehyde + Pyruvate → 2,3-Dihydrodipicolinate + H+ + 2 H2O in the cytosol. Dihydrodipicolinate synthase, encoded by dapA or dapA or dapA.
- 2,3-Dihydrodipicolinate + H+ + NADPH → NADP+ + 2,3,4,5-Tetrahydrodipicolinate in the cytosol. Dihydrodipicolinate reductase (NADPH) (EC 1.3.1.26), encoded by dapB.
- H2O + Succinyl-CoA + 2,3,4,5-Tetrahydrodipicolinate → CoA + N-Succinyl-2-L-amino-6-oxoheptanedioate in the cytosol. Tetrahydrodipicolinate succinylase (EC 2.3.1.117), encoded by dapD.
- 2-Oxoglutarate + N-Succinyl-LL-2,6-diaminoheptanedioate ⇌ L-Glutamate + N-Succinyl-2-L-amino-6-oxoheptanedioate in the cytosol. Succinyldiaminopimelate transaminase (EC 2.6.1.17), encoded by I8G32_RS10300 or I8G32_RS24695 or I8G32_RS01450.
- ATP + L-Homoserine → ADP + H+ + O-Phospho-L-homoserine in the cytosol. Homoserine kinase (EC 2.7.1.39), encoded by I8G32_RS22005.
- H2O + O-Phospho-L-homoserine → Phosphate + L-Threonine in the cytosol. Threonine synthase (EC 4.2.3.1), encoded by WP_011156591.1.
- H2O + N-Succinyl-LL-2,6-diaminoheptanedioate → LL-2,6-Diaminoheptanedioate + Succinate in the cytosol. Succinyl-diaminopimelate desuccinylase (EC 3.5.1.18), encoded by dapE or I8G32_RS06210 or I8G32_RS15595.
- LL-2,6-Diaminoheptanedioate ⇌ Meso-2,6-Diaminoheptanedioate in the cytosol. Diaminopimelate epimerase (EC 5.1.1.7), encoded by dapF.
- Meso-2,6-Diaminoheptanedioate + H+ → CO2 + L-Lysine in the cytosol. Diaminopimelate decarboxylase (EC 4.1.1.20), encoded by lysA.

Genes: I8G32_RS01190, I8G32_RS03130, I8G32_RS02180, lysA, dapF, dapB, dapA, I8G32_RS12850, I8G32_RS22005, dapE, I8G32_RS06210, I8G32_RS15595, I8G32_RS10300, I8G32_RS24695, I8G32_RS01450, dapD, WP_011156591.1